UMP biosynthesis III in Roseicyclus elongatus
Subsystem of Roseibacterium-elongatum (paromita98/RECONSTRUCTION-OF-GENOME-SCALE-METABOLIC-MODEL), a genome-scale metabolic model of Roseicyclus elongatus. It holds 8 reactions and 5 genes.

reaction | equation | compartment | EC | gene rule | PMID
hydrogen-carbonate:L-glutamine amido-ligase (ADP-forming, carbamate-phosphorylating) | H2O + 2 ATP + L-Glutamine + H2CO3 -> Phosphate + 2 H+ + 2 ADP + L-Glutamate + Carbamoylphosphate | cytosol | 6.3.5.5, 2.7.2.9 | NZ_CP004372_1_2000218_1999097 and NZ_CP004372_1_249061_252318 | -
Carbamoyl-phosphate:L-aspartate carbamoyltransferase | Carbamoylphosphate + L-Aspartate <-> Phosphate + H+ + N-Carbamoyl-L-aspartate | cytosol | 2.1.3.2 | - | -
(S)-Dihydroorotate amidohydrolase | H2O + S-Dihydroorotate <-> H+ + N-Carbamoyl-L-aspartate | cytosol | 3.5.2.3 | NZ_CP004372_1_2403220_2402183 or NZ_CP004372_1_668741_669871 | -
(S)-dihydroorotate:NAD+ oxidoreductase | NAD + S-Dihydroorotate -> H+ + NADH + Orotate | cytosol | 1.3.1.14 | - | -
Orotidine-5'-phosphate:diphosphate phospho-alpha-D-ribosyl-transferase | PRPP + Orotate -> PPi + H+ + Orotidylic acid | cytosol | 2.4.2.10 | NZ_CP004372_1_2402160_2401585 | -
orotidine-5'-phosphate carboxy-lyase (UMP-forming) | H+ + Orotidylic acid -> CO2 + UMP | cytosol | 4.1.1.23 | - | -
rxn07456 | NH3 + 2 ATP + H2CO3 -> Phosphate + 2 H+ + 2 ADP + Carbamoylphosphate | cytosol | 6.3.5.5, 2.7.2.9 | NZ_CP004372_1_2000218_1999097 and NZ_CP004372_1_249061_252318 | -
5-fluorouridine monophosphate:diphosphate phospho-alpha-D-ribosyl-transferase | PRPP + 5-FU -> PPi + 5-Fluorouridine monophosphate | cytosol | 2.4.2.10 | NZ_CP004372_1_2402160_2401585 | -